Pathway: Quorum sensing - Brevundimonas sp. MF30-B
KEGG pathway brf02024
Organism: Brevundimonas sp. MF30-B (Prokaryotes > Bacteria > Alphaproteobacteria > Brevundimonas)
Genes are placed on KEGG's reference pathway by orthology. The organism may not use every step.
Only part of this genome's gene assignments is listed here.
Class: Cellular Processes > Cellular community - prokaryotes

Quorum sensing (QS) is a regulatory system that allows bacteria to share information about cell density and adjust gene expression accordingly. All QS bacteria produce and release chemical signal molecules called autoinducers (AIs) that increase in concentration as a function of cell density. The most commonly studied AIs belong to one of the following three categories: acylated homoserine lactones, also referred to as AI-1, used by Gram-negative bacteria; peptide signals, used by Gram-positive bacteria; and AI-2, used by both Gram-negative and Gram-positive bacteria. QS can be divided into at least 4 steps: production of AIs by the bacterial cell; release of AIs, either actively or passively, into the surrounding environment; recognition of AIs by specific receptors; and leading to changes in gene regulation once they exceed a threshold concentration. The processes controlled by QS include virulence, competence, conjugation, antibiotic production, motility, sporulation, and biofilm formation.

Genes
  E4M01_08340: 3-deoxy-7-phosphoheptulonate synthase class II [K01626; EC 2.5.1.54]
  trpE (E4M01_06735): anthranilate synthase component I [K01657; EC 4.1.3.27]
  E4M01_09240: aminodeoxychorismate/anthranilate synthase component II [K01658; EC 4.1.3.27]
  secA (E4M01_02510): preprotein translocase subunit SecA [K03070; EC 7.4.2.8]
  secB (E4M01_04385): preprotein translocase subunit SecB [K03071]
  secE (E4M01_12780): preprotein translocase subunit SecE [K03073]
  secG (E4M01_06750): preprotein translocase subunit SecG [K03075]
  secY (E4M01_08270): preprotein translocase subunit SecY [K03076]
  E4M01_02360: signal recognition particle protein [K03106; EC 3.6.5.4]
  ftsY (E4M01_01415): fused signal recognition particle receptor [K03110]
  yajC (E4M01_06975): preprotein translocase subunit YajC [K03210]
  yidC (E4M01_01780): YidC/Oxa1 family membrane protein insertase [K03217]
  hfq (E4M01_06795): host factor-I protein [K03666]
  ribD (E4M01_01555): bifunctional diaminohydroxyphosphoribosylaminopyrimidine deaminase/5-amino-6-(5-phosphoribosylamino)uracil reductase RibD [K11752; EC 3.5.4.26, 1.1.1.193]
  E4M01_11705: RibD family protein [K11752; EC 3.5.4.26, 1.1.1.193]
